Pathway: Phenazine biosynthesis - Enterobacteriaceae endosymbiont of Macroplea mutica
KEGG pathway eem00405
Organism: Enterobacteriaceae endosymbiont of Macroplea mutica (Prokaryotes > Bacteria > Enterobacteria > unclassified Enterobacteriaceae)
Projected from a reference pathway through KEGG orthologs, so not all of it need apply to this organism.
Only part of this genome's gene assignments is listed here.
Class: Metabolism > Biosynthesis of other secondary metabolites

[Reactions]
- Chorismate => Anthranilate. Chorismate + L-Glutamine <=> Anthranilate + Pyruvate + L-Glutamate (R00986, EC 4.1.3.27). Catalysed by anthranilate synthase component I: GJT87_00495; anthranilate synthase component II: GJT87_00490.
